AGORA2 Escherichia coli O157 H7 str G5101: Vitamin B6 metabolism
Organism: Escherichia coli O157 H7 str G5101
14 reactions and 15 genes.

- D-Erythrose 4-phosphate + H2O + NAD+ <-> 4-Phospho-D-erythronate + 2 H+ + NADH in the cytosol. Erythrose 4-phosphate dehydrogenase (EC 1.2.1.72), encoded by (ECO5101_RS00835 or ECO5101_RS21515) or ECO5101_RS15605.
- 4-Phospho-D-erythronate + NAD+ <-> H+ + NADH + 2-Oxo-3-hydroxy-4-phosphobutanoate in the cytosol. Erythronate 4-phosphate (4per) dehydrogenase (EC 1.1.1.290), encoded by 926026.3.969_3.peg.
- L-glutamate + 2-Oxo-3-hydroxy-4-phosphobutanoate <-> 2-Oxoglutarate + O-Phospho-4-hydroxy-L-threonine in the cytosol. O-Phospho-4-hydroxy-L-threonine:2-oxoglutarate aminotransferase (EC 2.6.1.52), encoded by 926026.3.4061.peg.
- H2O + O-Phospho-4-hydroxy-L-threonine -> 4-Hydroxy-L-threonine + phosphate in the cytosol. 4-Hydroxy-L-threonine synthase (EC 4.2.3.1), encoded by ECO5101_RS23235.
- NAD+ + O-Phospho-4-hydroxy-L-threonine <-> 2-Amino-3-oxo-4-phosphonooxybutyrate + H+ + NADH in the cytosol. NAD-dependent threonine 4-phosphate dehydrogenase (EC 1.1.1.262), encoded by 926026.3.53_6.peg.
- 2-Amino-3-oxo-4-phosphonooxybutyrate + H+ -> 3-Amino-2-oxopropyl phosphate + CO2 in the cytosol. 4-hydroxythreonine-4-phosphate dehydrogenase (EC 1.1.1.262), no gene assigned.
- 3-Amino-2-oxopropyl phosphate + 1-deoxy-D-xylulose 5-phosphate -> 2 H2O + H+ + Pyridoxine 5-phosphate + phosphate in the cytosol. pyridoxine 5-phosphate synthase (EC 2.6.99.2), encoded by 926026.3.1206.peg.
- O2 + Pyridoxine 5-phosphate -> Hydrogen peroxide + Pyridoxal 5-phosphate in the cytosol. Pyridoxine 5-Phosphate Oxidase (EC 1.4.3.5), encoded by 926026.3.183.peg.
- H2O + Pyridoxal 5-phosphate -> phosphate + Pyridoxal in the cytosol. Pyridoxal 5-Phosphate Phosphatase (EC 3.1.3.74), encoded by 926026.3.3884_16.peg.
- ATP + Pyridoxal -> ADP + H+ + Pyridoxal 5-phosphate in the cytosol. Pyridoxal Kinase (EC 2.7.1.35), encoded by 926026.3.1061_11.peg or 926026.3.181_11.peg.
- NAD+ + Pyridoxine 5-phosphate -> H+ + NADH + Pyridoxal 5-phosphate in the cytosol. pyridoxine 5-phosphate oxidase (anaerboic (EC 1.4.3.5), no gene assigned.
- ATP + Pyridoxamine -> ADP + H+ + Pyridoxamine 5-phosphate in the cytosol. Pyridoxamine Kinase (EC 2.7.1.35), encoded by ECO5101_RS22380 or ECO5101_RS18260.
- H2O + O2 + Pyridoxamine 5-phosphate -> Hydrogen peroxide + Ammonium + Pyridoxal 5-phosphate in the cytosol. Pyridoxamine 5-Phosphate Oxidase (EC 1.4.3.5), encoded by ECO5101_RS22370.
- ATP + Pyridoxine -> ADP + H+ + Pyridoxine 5-phosphate in the cytosol. Pyridoxine Kinase (EC 2.7.1.35), encoded by ECO5101_RS22380 or ECO5101_RS18260.